Butanoate metabolism in Escherichia coli 3 4870
Subsystem of AGORA2 Escherichia coli 3 4870, a genome-scale metabolic model of Escherichia coli 3 4870, version 2.01. It holds 8 reactions and 7 genes.

reaction | equation | compartment | EC | gene rule | PMID
(S)-3-Hydroxybutanoyl-coa[c] 3-epimerase | (S)-3-hydroxybutanoyl-CoA(4-) <=> (R)-3-hydroxybutanoyl-CoA(4-) | cytosol | 5.1.2.3 | (BC29_RS09670 or BC29_RS02375) or (BC29_RS02375 or BC29_RS09670) | -
Acetyl-CoA:acetoacetyl-CoA transferase, reversible | Acetoacetyl-CoA + Acetate <=> Acetoacetate + Acetyl-CoA | cytosol | 2.8.3.8 | BC29_RS13380 and BC29_RS13380 | -
Acetyl-CoA:butyrate-CoA transferase, reversible | Acetate + Butanoyl-CoA <=> Acetyl-CoA + Butyrate | cytosol | 2.8.3.8 | BC29_RS13380 and BC29_RS13380 | -
glutaryl-CoA dehydrogenase | FAD + glutaryl-CoA(5-) + H+ => crotonoyl-CoA(4-) + CO2 + FADH2 | cytosol | 1.3.8.6 | - | -
acyl-CoA dehydrogenase (butanoyl-CoA) | crotonoyl-CoA(4-) + H+ + NADH <=> Butanoyl-CoA + NAD+ | cytosol | 1.3.8.1 | BC29_RS22590 | -
malate decarboxylating oxidoreductase (decarboxylating) | D-Malate + NAD+ => CO2 + NADH + Pyruvate | cytosol | 1.1.1.83 | BC29_RS12845 and BC29_RS12845 | -
succinate-semialdehyde dehydrogenase (NAD), reversible | H2O + NAD+ + Succinic semialdehyde <=> 2 H+ + NADH + Succinate | cytosol | 1.2.1.16, 1.2.1.24 | BC29_RS14445 | -
succinate-semialdehyde dehydrogenase (NADP), reversible | H2O + NADP+ + Succinic semialdehyde <=> 2 H+ + NADPH + Succinate | cytosol | 1.2.1.16 | BC29_RS08460 | -